SRR9220099.asm1 (Gibbons-Lab/2021_microbiome_course_data): Iron uptake and metabolism
Organism: an organism or community that the file does not name
7 reactions and 8 genes.
The model file names no subsystems; reactions are grouped by the subsystem or pathway that their identifiers have in BiGG, VMH, KEGG or MetaCyc, so a group may be only a fragment of its pathway.

reaction | equation | compartment | EC | gene rule | PMID
Iron transport from ferric dicitrate via ABC system  periplasm | ATP [cytosol] + Fe(III)dicitrate [periplasm] + H2O [cytosol] -> ADP [cytosol] + Fe(III)dicitrate [cytosol] + H+ [cytosol] + Phosphate [cytosol] | several | - | k141_174_214 or (k141_174_56 and k141_175_86) | -
Ferric dicitrate chelation | 2 Citrate + Iron (Fe3+) <-> Fe(III)dicitrate | cytosol | - | none (spontaneous) | -
Ferric dicitrate reductase  fmn | 2 Fe(III)dicitrate + Reduced FMN -> 4 Citrate + 2 Fe2+ + FMN C17H19N4O9P + 2 H+ | cytosol | - | k141_99_44 | -
Ferrypioverdine  Pputida specific  Ton dependent transport | Ferrypyoverdine P putida KT2440 specific [extracellular space] + H+ [periplasm] -> Ferrypyoverdine P putida KT2440 specific [periplasm] + H+ [cytosol] | several | - | k141_141_67 and k141_141_68 and k141_61_39 | -
Ferrypyoverdine  dissociation reduction  Pputida specific | 2 Ferrypyoverdine P putida KT2440 specific + Reduced pyrroloquinoline-quinone <-> 2 Fe2+ + 2 H+ + Pyrroloquinoline-quinone + 2 Pyoverdine P putida specific | periplasm | - | - | -
Pyoverdine export system | ATP [cytosol] + H2O [cytosol] + Pyoverdine P putida specific [periplasm] -> ADP [cytosol] + H+ [cytosol] + Phosphate [cytosol] + Pyoverdine P putida specific [extracellular space] | several | - | k141_48_63 | -
Ferripyoverdine complex formation  P putida KT2440 specific | Iron (Fe3+) + Pyoverdine P putida specific <-> Ferrypyoverdine P putida KT2440 specific | extracellular space | - | none (spontaneous) | -